Arginine and proline metabolism in Bacillus subtilis subsp. subtilis str. 168
Subsystem of NeH1_transposed_filled_constrained (YahyaFarooqi/AntiGEM), a genome-scale metabolic model of Bacillus subtilis subsp. subtilis str. 168. It holds 11 reactions and 16 genes.
The model file names no subsystems; reactions are grouped by the subsystem or pathway that their identifiers have in BiGG, VMH, KEGG or MetaCyc, so a group may be only a fragment of its pathway.

- N-Acetyl-L-glutamate + ATP → N-Acetyl-L-glutamyl 5-phosphate + ADP in the cytosol. Acetylglutamate kinase (EC 2.7.2.8), encoded by argB [BSU11210]. Rhea 14632, 14631; KEGG R02649; MetaNetX MNXR95256.
- N-Acetyl-L-glutamate 5-semialdehyde + NADP+ + Phosphate ⇌ N-Acetyl-L-glutamyl 5-phosphate + H+ + NADPH in the cytosol. N-acetyl-g-glutamyl-phosphate reductase (EC 1.2.1.38), encoded by argC [BSU11190]. Rhea 21590, 21591; KEGG R03443; MetaNetX MNXR95530.
- N2-Acetyl-L-ornithine + 2-Oxoglutarate ⇌ N-Acetyl-L-glutamate 5-semialdehyde + L-Glutamate in the cytosol. Acetylornithine transaminase (EC 2.6.1.11), encoded by argD [BSU11220]. Rhea 18051, 18050; KEGG R02283; MetaNetX MNXR95388.
- ATP + L-Glutamate → ADP + L-Glutamate 5-phosphate in the cytosol. Glutamate 5-kinase (EC 2.7.2.11), encoded by proB [BSU13120] or proJ [BSU18470]. Rhea 14878, 14880; KEGG R00239; MetaNetX MNXR100277.
- L-Glutamate 5-phosphate + H+ + NADPH → L-Glutamate 5-semialdehyde + NADP+ + Phosphate in the cytosol. Glutamate-5-semialdehyde dehydrogenase (EC 1.2.1.41), encoded by proA [BSU13130]. Rhea 19541, 19543; KEGG R03313; MetaNetX MNXR99896.
- L-Glutamate 5-semialdehyde ⇌ 1-Pyrroline-5-carboxylate + H2O + H+ in the cytosol. L-glutamate 5-semialdehyde dehydratase (spontaneous), no gene assigned. Rhea 28237, 28234; KEGG R03314; MetaNetX MNXR99897.
- 1-Pyrroline-5-carboxylate + 2 H+ + NADPH → NADP+ + L-Proline in the cytosol. Pyrroline-5-carboxylate reductase (EC 1.5.1.2), encoded by proCC [BSU12910] or proH [BSU18480] or proI [BSU23800]. Rhea 14111, 14112; KEGG R01251; MetaNetX MNXR102302.
- NAD+ + L-Proline → 1-Pyrroline-5-carboxylate + 2 H+ + NADH in the cytosol. Proline oxidase  L proline  NAD (EC 1.5.1.2, 1.5.99.8), encoded by putB [BSU03200]. Rhea 14106, 14105; KEGG R01248; MetaNetX MNXR102303.
- L-Aspartate + ATP + L-Citrulline ⇌ AMP + N(omega)-(L-Arginino)succinate + H+ + Diphosphate in the cytosol. Argininosuccinate synthase (EC 6.3.4.5), encoded by argG [BSU29450]. Rhea 10933, 10935; KEGG R01954; MetaNetX MNXR138060.
- N(omega)-(L-Arginino)succinate ⇌ L-Arginine + Fumarate in the cytosol. Argininosuccinate lyase (EC 4.3.2.1), encoded by argH [BSU29440]. Rhea 24021, 24020; KEGG R01086; MetaNetX MNXR138059.
- 2 ATP + L-Glutamine + H2O + Bicarbonate → 2 ADP + Carbamoyl phosphate + L-Glutamate + 2 H+ + Phosphate in the cytosol. Carbamoyl-phosphate synthase (glutamine-hydrolysing) (EC 6.3.5.5), encoded by (carA [BSU11230] and carB [BSU11240]) or (pyrAA [BSU15510] and pyrAB [BSU15520]). Rhea 18635, 18633; KEGG R00575; MetaNetX MNXR96485.